One subsystem of Prevotella ruminicola (ewi-byte/CowmunityModel), a genome-scale metabolic model of an organism or community that the file does not name: 37 reactions and 35 genes.
The model file names no subsystems; reactions are grouped by the subsystem or pathway that their identifiers have in BiGG, VMH, KEGG or MetaCyc, so a group may be only a fragment of its pathway.

1. Cytidine-5'-monophosphate phosphohydrolase, EC 3.1.3.5, 3.1.3.91
   H2O + CMP => Phosphate + Cytidine  (cytosol_0)
   Genes: fig|81582.3.peg.989 or fig|81582.3.peg.988 or fig|81582.3.peg.1802

2. Cytidine aminohydrolase, EC 3.5.4.5
   H2O + H+ + Cytidine => NH3 + Uridine  (cytosol_0)
   Genes: fig|81582.3.peg.1912 or fig|81582.3.peg.324

3. dATP:uridine 5'-phosphotransferase, EC 2.7.1.48
   UTP + Uridine <=> UDP + H+ + UMP  (cytosol_0)
   Genes: fig|81582.3.peg.803

4. ATP UMP phosphotransferase, EC 2.7.4.14, 2.7.4.22, 2.7.4.4
   ATP + H+ + UMP <=> ADP + UDP  (cytosol_0)
   Genes: fig|81582.3.peg.1089 or fig|81582.3.peg.1485

5. Uridine 5'-monophosphate phosphohydrolase, EC 3.1.3.5
   H2O + UMP => Phosphate + Uridine  (cytosol_0)
   Genes: fig|81582.3.peg.1802 or fig|81582.3.peg.988 or fig|81582.3.peg.989

6. dUTP:uridine 5'-phosphotransferase, EC 2.7.1.48
   Uridine + dUTP <=> H+ + UMP + dUDP  (cytosol_0)
   Genes: fig|81582.3.peg.803

7. dGTP:cytidine 5'-phosphotransferase, EC 2.7.1.48
   dUTP + Cytidine <=> CMP + H+ + dUDP  (cytosol_0)
   Genes: fig|81582.3.peg.803

8. ATP dUMP phosphotransferase, EC 2.7.4.4, 2.7.4.9
   ATP + H+ + dUMP <=> ADP + dUDP  (cytosol_0)
   Genes: fig|81582.3.peg.1485

9. dUTP:cytidine 5'-phosphotransferase, EC 2.7.1.48
   TTP + Cytidine <=> CMP + H+ + dTDP  (cytosol_0)
   Genes: fig|81582.3.peg.803

10. ATP:CMP phosphotransferase, EC 2.7.4.14, 2.7.4.25
   ATP + CMP + H+ <=> ADP + CDP  (cytosol_0)
   Genes: fig|81582.3.peg.833 or fig|81582.3.peg.422 or fig|81582.3.peg.2055

11. UTP:ammonia ligase(ADP-forming), EC 6.3.4.2
   ATP + NH3 + UTP <=> ADP + Phosphate + CTP + 2 H+  (cytosol_0)
   Genes: fig|81582.3.peg.491 or fig|81582.3.peg.560

12. 2 Deoxyuridine 5 triphosphate oxydized thioredoxin 2 oxidoreductase, EC 1.17.4.2
   CTP + trdrd => H2O + dCTP + trdox  (cytosol_0)
   Genes: fig|81582.3.peg.1206 or fig|81582.3.peg.60

13. NADPH oxidized thioredoxin oxidoreductase, EC 1.6.4.5, 1.8.1.9
   NADPH + H+ + trdox <=> NADP + trdrd  (cytosol_0)
   Genes: fig|81582.3.peg.799

14. 2 Deoxyuridine 5 triphosphate oxydized thioredoxin 2 oxidoreductase, EC 1.17.4.2
   UTP + trdrd => H2O + dUTP + trdox  (cytosol_0)
   Genes: fig|81582.3.peg.1206 or fig|81582.3.peg.60

15. dUTP nucleotidohydrolase, EC 3.6.1.19, 3.6.1.23
   H2O + dUTP => PPi + 2 H+ + dUMP  (cytosol_0)
   Genes: fig|81582.3.peg.14 or fig|81582.3.peg.915

16. ATP:deoxyuridine 5'-phosphotransferase, EC 2.7.1.21
   ATP + Deoxyuridine <=> ADP + H+ + dUMP  (cytosol_0)
   Genes: fig|81582.3.peg.965

17. 5,10-Methylenetetrahydrofolate:dUMP C-methyltransferase, EC 2.1.1.45
   5-10-Methylenetetrahydrofolate + dUMP => dTMP + Dihydrofolate  (cytosol_0)
   Genes: fig|81582.3.peg.880

18. ATP:thymidine 5'-phosphotransferase, EC 2.7.1.21
   ATP + Thymidine <=> ADP + H+ + dTMP  (cytosol_0)
   Genes: fig|81582.3.peg.965

19. Thymidylate 5'-phosphohydrolase, EC 3.1.3.35, 3.1.3.5
   H2O + dTMP => Phosphate + Thymidine  (cytosol_0)
   Genes: fig|81582.3.peg.1802 or fig|81582.3.peg.989 or fig|81582.3.peg.988

20. ATP:dTMP phosphotransferase, EC 2.7.4.12, 2.7.4.13, 2.7.4.9
   ATP + H+ + dTMP => ADP + dTDP  (cytosol_0)
   Genes: unknown gene

21. 2 Deoxyuridine 5 monophosphate phosphohydrolase, EC 3.1.3.5
   H2O + dUMP => Phosphate + Deoxyuridine  (cytosol_0)
   Genes: fig|81582.3.peg.1802 or fig|81582.3.peg.989 or fig|81582.3.peg.988

22. deoxyuridine:orthophosphate 2-deoxy-D-ribosyltransferase, EC 2.4.2.1, 2.4.2.23, 2.4.2.3
   Phosphate + Deoxyuridine <=> Uracil + deoxyribose-1-phosphate  (cytosol_0)
   Genes: fig|81582.3.peg.2396 or fig|81582.3.peg.1671

23. UMP diphosphate phospho alpha D ribosyltransferase, EC 2.4.2.9
   Uracil + PRPP => PPi + H+ + UMP  (cytosol_0)
   Genes: fig|81582.3.peg.1237 and unknown gene

24. uracil hydro lyase adding D ribose 5 phosphatepseudouridine 5 phosphate forming, EC 3.2.-.-, 4.2.1.70
   Uracil + ribose-5-phosphate => H2O + Pseudouridine 5'-phosphate  (cytosol_0)
   Genes: unknown genes and fig|81582.3.peg.621 and unknown gene and fig|81582.3.peg.529

25. dUTP nucleotidohydrolase, EC 3.6.1.15, 3.6.1.39
   H2O + dUTP => Phosphate + H+ + dUDP  (cytosol_0)

26. UTP L glutamine amido ligase ADP forming, EC 6.3.4.2
   H2O + ATP + L-Glutamine + UTP => ADP + Phosphate + L-Glutamate + CTP + 2 H+  (cytosol_0)
   Genes: fig|81582.3.peg.491 or fig|81582.3.peg.560

27. hydrogen carbonate L glutamine amido ligase ADP forming carbamate phosphorylating, EC 6.3.5.5
   H2O + 2 ATP + L-Glutamine + H2CO3 => 2 ADP + Phosphate + L-Glutamate + 2 H+ + Carbamoylphosphate  (cytosol_0)
   Genes: fig|81582.3.peg.1828 and (fig|81582.3.peg.1927 or fig|81582.3.peg.1829)

28. Carbamoyl-phosphate:L-aspartate carbamoyltransferase, EC 2.1.3.2
   L-Aspartate + Carbamoylphosphate => Phosphate + H+ + N-Carbamoyl-L-aspartate  (cytosol_0)
   Genes: fig|81582.3.peg.209 or fig|81582.3.peg.210

29. (S)-Dihydroorotate amidohydrolase, EC 3.5.2.3
   H2O + S-Dihydroorotate <=> H+ + N-Carbamoyl-L-aspartate  (cytosol_0)
   Genes: fig|81582.3.peg.785

30. 2'-Deoxycytidine 5'-monophosphate phosphohydrolase, EC 3.1.3.-, 3.1.3.5
   H2O + dCMP => Phosphate + Deoxycytidine  (cytosol_0)
   Genes: fig|81582.3.peg.1802 or fig|81582.3.peg.989 or fig|81582.3.peg.988

31. Deoxycytidine aminohydrolase, EC 3.5.4.14, 3.5.4.5
   H2O + H+ + Deoxycytidine => NH3 + Deoxyuridine  (cytosol_0)
   Genes: fig|81582.3.peg.1912 or fig|81582.3.peg.324

32. Orotidine 5 phosphate diphosphate phospho alpha D ribosyl transferase, EC 2.4.2.10
   PRPP + Orotate => PPi + H+ + Orotidylic acid  (cytosol_0)
   Genes: fig|81582.3.peg.1354 or (fig|81582.3.peg.308 or fig|81582.3.peg.492)

33. orotidine 5 phosphate carboxy lyase UMP forming, EC 4.1.1.23
   H+ + Orotidylic acid => CO2 + UMP  (cytosol_0)
   Genes: fig|81582.3.peg.1693

34. 2',3'-Cyclic UMP 3'-nucleotidohydrolase, EC 3.1.4.16
   H2O + 2',3'-Cyclic UMP => H+ + 3'-UMP  (cytosol_0)
   Genes: fig|81582.3.peg.1802

35. 2',3'-Cyclic CMP 3'-nucleotidohydrolase, EC 3.1.4.16
   H2O + 2',3'-Cyclic CMP => H+ + 3'-CMP  (cytosol_0)
   Genes: fig|81582.3.peg.1802

36. Deoxycytidine triphosphate:DNA deoxynucleotidyltransferase (DNA-directed), EC 2.7.7.7
   PPi => dCTP  (cytosol_0)

37. deoxythymidine triphosphate:DNA deoxynucleotidyltransferase (DNA-directed), EC 2.7.7.7
   PPi => TTP  (cytosol_0)

Subsystem: Pyrimidine metabolism